AGORA2 Pseudomonas putida S12: ROS detoxification
Organism: Pseudomonas putida S12
3 reactions and 10 genes.
Reactions are grouped by the subsystem they have in other AGORA2 strains.

reaction | equation | compartment | EC | gene rule | PMID
SPODM: Superoxide Dismutase | 2 H+ + 2 superoxide => Hydrogen peroxide + O2 | cytoplasm | 1.15.1.1 | RPPX_RS04385 or RPPX_RS04540 | -
THIORDXi: hydrogen peroxide reductase (thioredoxin) | Hydrogen peroxide + Reduced thioredoxin => 2 H2O + Oxidized thioredoxin | cytoplasm | 1.11.1.7 | RPPX_RS16245 or RPPX_RS01285 or RPPX_RS10410 or RPPX_RS11160 | -
r0010: Hydrogen-Peroxide:Hydrogen-Peroxide Oxidoreductase Ec:1.11.1.6 | 2 Hydrogen peroxide => 2 H2O + O2 | cytoplasm | 1.11.1.6 | RPPX_RS25190 or RPPX_RS23780 or RPPX_RS06820 or RPPX_RS08795 | -